One subsystem of Lactobacillus jensenii IM3 (Tjmoutinho/Lactobacillus), a genome-scale metabolic model of Lactobacillus jensenii IM3: 4 reactions and 2 genes.
The model file names no subsystems; reactions are grouped by the subsystem or pathway that their identifiers have in BiGG, VMH, KEGG or MetaCyc, so a group may be only a fragment of its pathway.

- NAD + 2-methyl-3-hydroxy-butyryl-CoA <=> NADH + H+ + 2-Methylacetoacetyl-CoA in the cytosol. (2S,3S)-3-hydroxy-2-methylbutanoyl-CoA:NAD+ oxidoreductase (EC 1.1.1.178, 1.1.1.35), encoded by 1434657_._3_._peg_._1388 or 1434657_._3_._peg_._1388.
- Acetyl-CoA + Propionyl-CoA <=> CoA + 2-Methylacetoacetyl-CoA in the cytosol. acetyl-CoA:propanoyl-CoA 2-C-acetyltransferase (EC 2.3.1.16, 2.3.1.9), encoded by 1434657_._3_._peg_._1560.
- H2O + NAD + L-Leucine => NADH + NH3 + H+ + 4MOP in the cytosol. L-leucine:NAD+ oxidoreductase(deaminating) (EC 1.4.1.9), no gene assigned.
- 2-methyl-3-hydroxy-butyryl-CoA => H2O + Tiglyl-CoA in the cytosol. (2S,3S)-3-Hydroxy-2-methylbutanoyl-CoA hydro-liase (EC 4.2.1.17), no gene assigned.

Genes: 1434657_._3_._peg_._1388, 1434657_._3_._peg_._1560

Subsystem: Valine, leucine and isoleucine degradation